A KEGG organism pathway
Organism: Brachyspira pilosicoli B2904 (Prokaryotes > Bacteria > Spirochaetota > Brachyspira)
Derived from the reference map by orthology, which does not show that the pathway is active here.

## Genes
* algI (B2904_orf1672): alginate O-acetylation protein algI [K19294]
* B2904_orf1787: membrane bound O-acyl transferase MBOAT family protein [K19294]
* B2904_orf1549: Serine acetyltransferase [K00640; EC 2.3.1.30]

This pathway is Exopolysaccharide biosynthesis - Brachyspira pilosicoli B2904.
KEGG pathway bpj00543
Class: Metabolism > Glycan biosynthesis and metabolism

Extracellular polysaccharides or exopolysaccharides (EPS) are diverse macromolecules synthesized by microorganisms and secreted into the surrounding environment. Major parts of biofilms for bacterial communities are formed by exopolysaccharides, such as colonic acid, alginate, Psl polysaccharide, poly-N-acetyl-glucosamine and vibrio polysaccharide. Other examples of EPSs include amylovoran and stewartan in plant-pathogenic bacteria, as well as industrially used xanthan.
